One subsystem of EMBL GEMs Corynebacterium provencense SN15, a genome-scale metabolic model of Corynebacterium provencense SN15: 44 reactions and 12 genes.
The model file names no subsystems; reactions are grouped by the subsystem or pathway that their identifiers have in BiGG, VMH, KEGG or MetaCyc, so a group may be only a fragment of its pathway.

1. Acyl-CoA dehydrogenase (butanoyl-CoA), EC 1.3.99.3
   Butanoyl-CoA + FAD ⇌ Crotonoyl-CoA + FADH2  (cytosol)
   Genes: WP_066583239.1 or WP_066583311.1 or WP_066586873.1 or WP_066586882.1 or WP_066589080.1 or WP_066589084.1

2. 3-hydroxyacyl-CoA dehydratase (3-hydroxybutanoyl-CoA), EC 4.2.1.55
   (S)-3-Hydroxybutanoyl-CoA ⇌ Crotonoyl-CoA + H2O  (cytosol)
   Genes: WP_066583313.1 or WP_066589272.1 or WP_078057468.1 or WP_078057537.1

3. Acyl-CoA dehydrogenase (hexanoyl-CoA), EC 1.3.99.3
   FAD + Hexanoyl-CoA (n-C6:0CoA) ⇌ FADH2 + Trans-Hex-2-enoyl-CoA  (cytosol)
   Genes: WP_066583239.1 or WP_066583311.1 or WP_066586873.1 or WP_066586882.1 or WP_066589080.1 or WP_066589084.1

4. 3-hydroxyacyl-CoA dehydratase (3-hydroxyhexanoyl-CoA), EC 4.2.1.74
   (S)-3-Hydroxyhexanoyl-CoA ⇌ H2O + Trans-Hex-2-enoyl-CoA  (cytosol)
   Genes: WP_066583313.1 or WP_066589272.1 or WP_078057468.1 or WP_078057537.1

5. Acyl-CoA dehydrogenase (octanoyl-CoA), EC 1.3.99.3
   FAD + Octanoyl-CoA (n-C8:0CoA) ⇌ FADH2 + Trans-Oct-2-enoyl-CoA  (cytosol)
   Genes: WP_066583239.1 or WP_066586873.1 or WP_066586882.1 or WP_066589080.1 or WP_066589084.1

6. 3-hydroxyacyl-CoA dehydratase (3-hydroxyoctanoyl-CoA), EC 4.2.1.74
   (S)-3-Hydroxyoctanoyl-CoA ⇌ H2O + Trans-Oct-2-enoyl-CoA  (cytosol)
   Genes: WP_066583313.1 or WP_066589272.1 or WP_078057468.1 or WP_078057537.1

7. Acyl-CoA dehydrogenase (dodecanoyl-CoA), EC 1.3.99.3
   Dodecanoyl-CoA (n-C12:0CoA) + FAD → Trans-Dodec-2-enoyl-CoA + FADH2  (cytosol)
   Genes: WP_066583239.1 or WP_066586873.1 or WP_066586882.1 or WP_066589080.1 or WP_066589084.1

8. 3-hydroxyacyl-CoA dehydratase (3-hydroxydodecanoyl-CoA), EC 4.2.1.74
   (S)-3-Hydroxydodecanoyl-CoA ⇌ Trans-Dodec-2-enoyl-CoA + H2O  (cytosol)
   Genes: WP_066583313.1 or WP_066589272.1 or WP_078057468.1

9. Acyl-CoA dehydrogenase (tetradecanoyl-CoA), EC 1.3.99.3
   FAD + Tetradecanoyl-CoA (n-C14:0CoA) ⇌ FADH2 + Trans-Tetradec-2-enoyl-CoA  (cytosol)
   Genes: WP_066583239.1 or WP_066586873.1 or WP_066586882.1 or WP_066589080.1 or WP_066589084.1

10. 3-cis-2-trans-enoyl-CoA isomerase, EC 5.3.3.8
   Tetradecenoyl-CoA (n-C14:1CoA) ⇌ Trans-Tetradec-2-enoyl-CoA  (cytosol)
   Genes: WP_066583313.1 or WP_066589272.1

11. 3-hydroxyacyl-CoA dehydratase (3-hydroxytetradecanoyl-CoA), EC 4.2.1.74
   (S)-3-Hydroxytetradecanoyl-CoA ⇌ H2O + Trans-Tetradec-2-enoyl-CoA  (cytosol)
   Genes: WP_066583313.1 or WP_066589272.1 or WP_078057468.1 or WP_078057537.1

12. Acyl-CoA dehydrogenase (octadecanoyl-CoA)
   FAD + Stearoyl-CoA (n-C18:0CoA) ⇌ FADH2 + Trans-Octadec-2-enoyl-CoA  (cytosol)
   Genes: WP_066583239.1 or WP_066586873.1 or WP_066586882.1 or WP_066589080.1 or WP_066589084.1

13. 3-cis-2-trans-enoyl-CoA isomerase, EC 5.3.3.8
   Octadecenoyl-CoA (n-C18:1CoA) ⇌ Trans-Octadec-2-enoyl-CoA  (cytosol)
   Genes: WP_066583313.1 or WP_066589272.1

14. 3-hydroxyacyl-CoA dehydratase (3-hydroxyoctadecanoyl-CoA), EC 4.2.1.134
   (S)-3-Hydroxyoctadecanoyl-CoA ⇌ H2O + Trans-Octadec-2-enoyl-CoA  (cytosol)
   Genes: WP_066583313.1 or WP_066589272.1

15. 3-cis-2-trans-enoyl-CoA isomerase, EC 5.3.3.8
   Hexadecenoyl-CoA (n-C16:1CoA) ⇌ Trans-Hexadec-2-enoyl-CoA  (cytosol)
   Genes: WP_066583313.1 or WP_066589272.1

16. Acyl-CoA dehydrogenase (hexadecanoyl-CoA), EC 1.3.99.3
   FAD + Palmitoyl-CoA (n-C16:0CoA) ⇌ FADH2 + Trans-Hexadec-2-enoyl-CoA  (cytosol)
   Genes: WP_066583239.1 or WP_066586873.1 or WP_066586882.1 or WP_066589080.1 or WP_066589084.1

17. 3-hydroxyacyl-CoA dehydratase (3-hydroxyhexadecanoyl-CoA), EC 4.2.1.74
   (S)-3-Hydroxyhexadecanoyl-CoA ⇌ H2O + Trans-Hexadec-2-enoyl-CoA  (cytosol)
   Genes: WP_066583313.1 or WP_066589272.1 or WP_078057468.1 or WP_078057537.1

18. Acetyl-CoA C-acetyltransferase, EC 2.3.1.9
   2 Acetyl-CoA ⇌ Acetoacetyl-CoA + CoA  (cytosol)
   Genes: WP_066583543.1 or WP_066588795.1

19. 3-hydroxyacyl-CoA dehydrogenase (acetoacetyl-CoA), EC 1.1.1.35
   Acetoacetyl-CoA + H+ + NADH ⇌ (S)-3-Hydroxybutanoyl-CoA + NAD+  (cytosol)
   Genes: WP_066589272.1

20. 3-hydroxyacyl-CoA dehydrogenase (acetoacetyl-CoA), EC 1.1.1.35
   (S)-3-Hydroxybutanoyl-CoA + NAD+ → Acetoacetyl-CoA + H+ + NADH  (cytosol)
   Genes: WP_066589272.1

21. 3-ketoacyl-CoA thiolase, EC 2.3.1.9
   Acetoacetyl-CoA + CoA → 2 Acetyl-CoA  (cytosol)
   Genes: WP_066588795.1

22. Acetyl-CoA C-acyltransferase (butanoyl-CoA) (r), EC 2.3.1.9
   Acetyl-CoA + Butanoyl-CoA ⇌ 3-Oxohexanoyl-CoA + CoA  (cytosol)
   Genes: WP_066588795.1

23. 3-hydroxyacyl-CoA dehydrogenase (3-oxohexanoyl-CoA), EC 1.1.1.35
   3-Oxohexanoyl-CoA + H+ + NADH ⇌ (S)-3-Hydroxyhexanoyl-CoA + NAD+  (cytosol)
   Genes: WP_066589272.1

24. 3-hydroxyacyl-CoA dehydrogenase (3-oxohexanoyl-CoA), EC 1.1.1.35
   (S)-3-Hydroxyhexanoyl-CoA + NAD+ → 3-Oxohexanoyl-CoA + H+ + NADH  (cytosol)
   Genes: WP_066589272.1

25. Acetyl-CoA C-acyltransferase (hexanoyl-CoA) (r), EC 2.3.1.9
   Acetyl-CoA + Hexanoyl-CoA (n-C6:0CoA) ⇌ 3-Oxooctanoyl-CoA + CoA  (cytosol)
   Genes: WP_066588795.1

26. 3-hydroxyacyl-CoA dehydrogenase (3-oxooctanoyl-CoA), EC 1.1.1.35
   3-Oxooctanoyl-CoA + H+ + NADH ⇌ (S)-3-Hydroxyoctanoyl-CoA + NAD+  (cytosol)
   Genes: WP_066589272.1

27. 3-hydroxyacyl-CoA dehydrogenase (3-oxooctanoyl-CoA), EC 1.1.1.35
   (S)-3-Hydroxyoctanoyl-CoA + NAD+ → 3-Oxooctanoyl-CoA + H+ + NADH  (cytosol)
   Genes: WP_066589272.1

28. Acetyl-CoA C-acyltransferase (octanoyl-CoA) (r), EC 2.3.1.9
   Acetyl-CoA + Octanoyl-CoA (n-C8:0CoA) ⇌ 3-Oxodecanoyl-CoA + CoA  (cytosol)
   Genes: WP_066588795.1

29. 3-hydroxyacyl-CoA dehydrogenase (3-oxodecanoyl-CoA), EC 1.1.1.35
   3-Oxodecanoyl-CoA + H+ + NADH ⇌ (S)-3-Hydroxydecanoyl-CoA + NAD+  (cytosol)
   Genes: WP_066589272.1

30. 3-hydroxyacyl-CoA dehydratase (3-hydroxydecanoyl-CoA), EC 4.2.1.74
   (S)-3-Hydroxydecanoyl-CoA ⇌ Trans-Dec-2-enoyl-CoA + H2O  (cytosol)
   Genes: WP_066583313.1 or WP_066589272.1 or WP_078057468.1 or WP_078057537.1

31. Acyl-CoA dehydrogenase (decanoyl-CoA), EC 1.3.99.3
   Decanoyl-CoA (n-C10:0CoA) + FAD ⇌ Trans-Dec-2-enoyl-CoA + FADH2  (cytosol)
   Genes: WP_066583239.1 or WP_066586873.1 or WP_066586882.1 or WP_066589080.1 or WP_066589084.1

32. 3-hydroxyacyl-CoA dehydrogenase (3-oxodecanoyl-CoA), EC 1.1.1.35
   (S)-3-Hydroxydecanoyl-CoA + NAD+ → 3-Oxodecanoyl-CoA + H+ + NADH  (cytosol)
   Genes: WP_066589272.1

33. Acetyl-CoA C-acyltransferase (dodecanoyl-CoA) (r), EC 2.3.1.9
   Acetyl-CoA + Dodecanoyl-CoA (n-C12:0CoA) ⇌ 3-Oxotetradecanoyl-CoA + CoA  (cytosol)
   Genes: WP_066588795.1

34. 3-hydroxyacyl-CoA dehydrogenase (3-oxotetradecanoyl-CoA), EC 1.1.1.35
   3-Oxotetradecanoyl-CoA + H+ + NADH ⇌ (S)-3-Hydroxytetradecanoyl-CoA + NAD+  (cytosol)
   Genes: WP_066589272.1

35. 3-hydroxyacyl-CoA dehydrogenase (3-oxotetradecanoyl-CoA), EC 1.1.1.35
   (S)-3-Hydroxytetradecanoyl-CoA + NAD+ → 3-Oxotetradecanoyl-CoA + H+ + NADH  (cytosol)
   Genes: WP_066589272.1

36. Acetyl-CoA C-acyltransferase (tetradecanoyl-CoA) (r), EC 2.3.1.9
   Acetyl-CoA + Tetradecanoyl-CoA (n-C14:0CoA) ⇌ 3-Oxohexadecanoyl-CoA + CoA  (cytosol)
   Genes: WP_066588795.1

37. 3-hydroxyacyl-CoA dehydrogenase (3-oxohexadecanoyl-CoA), EC 1.1.1.35
   3-Oxohexadecanoyl-CoA + H+ + NADH ⇌ (S)-3-Hydroxyhexadecanoyl-CoA + NAD+  (cytosol)
   Genes: WP_066589272.1

38. 3-hydroxyacyl-CoA dehydrogenase (3-oxohexadecanoyl-CoA), EC 1.1.1.35
   (S)-3-Hydroxyhexadecanoyl-CoA + NAD+ → 3-Oxohexadecanoyl-CoA + H+ + NADH  (cytosol)
   Genes: WP_066589272.1

39. Acetyl-CoA acyltransferase (hexadecanoyl-CoA), (r)
   3-Oxooctadecanoyl-CoA + CoA ⇌ Acetyl-CoA + Palmitoyl-CoA (n-C16:0CoA)  (cytosol)
   Genes: WP_066588795.1

40. Acetyl-CoA C-acyltransferase (decanoyl-CoA) (r), EC 2.3.1.9
   3-Oxododecanoyl-CoA + CoA → Acetyl-CoA + Decanoyl-CoA (n-C10:0CoA)  (cytosol)
   Genes: WP_066588795.1

41. 3-hydroxyacyl-CoA dehydrogenase (3-oxododecanoyl-CoA), EC 1.1.1.35
   3-Oxododecanoyl-CoA + H+ + NADH ⇌ (S)-3-Hydroxydodecanoyl-CoA + NAD+  (cytosol)
   Genes: WP_066589272.1

42. 3-hydroxyacyl-CoA dehydrogenase (3-oxododecanoyl-CoA), EC 1.1.1.35
   (S)-3-Hydroxydodecanoyl-CoA + NAD+ → 3-Oxododecanoyl-CoA + H+ + NADH  (cytosol)
   Genes: WP_066589272.1

43. 3-hydroxyacyl-CoA dehydrogenase (3-oxooctadecanoyl-CoA), peroxisomal, EC 1.1.1.35
   3-Oxooctadecanoyl-CoA + H+ + NADH ⇌ (S)-3-Hydroxyoctadecanoyl-CoA + NAD+  (cytosol)
   Genes: WP_066589272.1

44. 3-hydroxyacyl-CoA dehydrogenase (3-oxooctadecanoyl-CoA), EC 1.1.1.35
   (S)-3-Hydroxyoctadecanoyl-CoA + NAD+ → 3-Oxooctadecanoyl-CoA + H+ + NADH  (cytosol)
   Genes: WP_066589272.1

Genes: WP_066583543.1, WP_066588795.1, WP_066583239.1, WP_066583311.1, WP_066586873.1, WP_066586882.1, WP_066589080.1, WP_066589084.1, WP_066583313.1, WP_066589272.1, WP_078057468.1, WP_078057537.1

Subsystem: Membrane Lipid Metabolism